One subsystem of Th17_Cell_SpecificModel (HelikarLab/COMO), a genome-scale metabolic model of Homo sapiens: 24 reactions and 21 genes.

1. Dihydropyrimidinase (5, 6-Dihydrouracil), EC 3.5.2.2
   5,6-Dihydrouracil + H2O -> N-Carbamoyl-Beta-Alaninate + H+  (cytoplasm)
   Genes: DPYS or DPYSL3 or DPYSL2

2. Dihydrouracil Dehydrogenase (NADP), EC 1.3.1.2
   5,6-Dihydrouracil + NADP+ <-> H+ + NADPH + Uracil  (cytoplasm)
   Genes: DPYD
   Note: _01-26-05 IT based on Lu et al., JBC,1992,24,17102-17109

3. Pyrimidine-Nucleoside Phosphorylase (Uracil), EC 2.4.2.2
   Orthophosphate + Uridine <-> Alpha-D-Ribose 1-Phosphate + Uracil  (cytoplasm)
   Genes: UPP1 or UPP2
   Note: JLR- added reversible form of PYNP2

4. DUTP Diphosphatase, EC 3.6.1.-, 3.6.1.23, 3.6.1.9
   Deoxyuridine-5'-Triphosphate + H2O -> Deoxyuridine-5'-Monophosphate + H+ + Diphosphate  (cytoplasm)

5. DCMP Deaminase, EC 3.5.4.12
   Deoxycytidylic Acid + H2O + H+ <-> Deoxyuridine-5'-Monophosphate + Ammonium  (cytoplasm)
   Genes: DCTD

6. 5'-Nucleotidase (dUMP), EC 3.1.3.5
   Deoxyuridine-5'-Monophosphate + H2O -> Deoxyuridine + Orthophosphate  (cytoplasm)
   Genes: NT5C or NT5C3A
   Note: Wide specificity for 5'-nucleotides Also see EC 3.1.3.31

7. 5'-Nucleotidase (UMP), EC 3.1.3.5
   H2O + Uridine-5'-Monophosphate -> Orthophosphate + Uridine  (cytoplasm)
   Genes: NT5C3A
   Note: Wide specificity for 5'-nucleotides Also see EC 3.1.3.31

8. 5'-Nucleotidase (CMP), EC 3.1.3.5
   Cytidine 5'-Monophosphate + H2O -> Cytidine + Orthophosphate  (cytoplasm)
   Genes: NT5C3A or NT5C2 or NT5C1A or NT5C or NT5E or NT5C1B
   Note: Wide specificity for 5'-nucleotides Also see EC 3.1.3.31

9. 5'-Nucleotidase (dTMP), EC 3.1.3.5
   Deoxythymidine-5'-Phosphate + H2O -> Orthophosphate + Thymidine  (cytoplasm)
   Genes: NT5C or NT5C2 or NT5C1A or NT5C3A or NT5E or NT5C1B
   Note: Wide specificity for 5'-nucleotides Also see EC 3.1.3.31. Not clear whether it is cytosolic but enzymes in this metabolism often are

10. Thymidine Phosphorylase, EC 2.4.2.4
   Orthophosphate + Thymidine <-> 2-Deoxy-D-Ribose 1-Phosphate + Thymine  (cytoplasm)
   Genes: TYMP

11. 2-Deoxy-D-Ribose 1-Phosphate Phosphorylase, EC 3.1.3.10
   2-Deoxy-D-Ribose 1-Phosphate + H2O -> 2-Deoxy-D-Ribose + Orthophosphate  (cytoplasm)

12. Dihydrothymin Dehydrogenase (NADP), EC 1.3.1.2
   5,6-Dihydrothymine + NADP+ <-> H+ + NADPH + Thymine  (cytoplasm)
   Genes: DPYD
   Note: _01-26-05 IT based on Lu et al., JBC,1992,24,17102-17109

13. 5, 6-Dihydrothymine:NAD+ Oxidoreductase, EC 1.3.1.1
   H+ + NADH + Thymine -> 5,6-Dihydrothymine + NAD+  (cytoplasm)

14. CTP Diphosphohydrolase, EC 3.6.1.5
   Cytidine-5'-Triphosphate + H2O <-> Cytidine-5'-DIphosphate + H+ + Orthophosphate  (extracellular)
   Genes: ENTPD1 or ENTPD3 or ENTPD8

15. CDP Diphosphohydrolase, EC 3.6.1.5
   Cytidine-5'-DIphosphate + H2O <-> Cytidine 5'-Monophosphate + H+ + Orthophosphate  (extracellular)
   Genes: ENTPD1 or ENTPD3 or ENTPD8

16. Uridine Triphosphate Pyrophosphohydrolase, EC 3.6.1.19
   H2O + Uridine-5'-TrIphosphate -> H+ + Diphosphate + Uridine-5'-Monophosphate  (extracellular)
   Genes: ITPA

17. 5, 6-Dihydrouracil:NAD+ Oxidoreductase, EC 1.3.1.1
   5,6-Dihydrouracil + NAD+ -> H+ + NADH + Uracil  (cytoplasm)

18. 5, 6-Dihydrothymine:NAD+ Oxidoreductase, EC 1.3.1.1
   H+ + NADH + Thymine -> 5,6-Dihydrothymine + NAD+  (mitochondrion)

19. 2-Deoxyguanosine 5-Triphosphate Pyrophosphohydrolase, EC 3.6.1.19
   Deoxyguanosine-5'-Triphosphate + H2O <-> Dgmp + H+ + Diphosphate  (extracellular)
   Genes: ITPA

20. (R)-3-Amino-2-Methylpropanoate:2-Oxoglutarate Aminotransferase, EC 2.6.1.22
   D-3-Amino-Isobutanoate + 2-Oxoglutarate <-> 2-Methyl-3-Oxopropanoate + L-Glutamate  (mitochondrion)
   Genes: ABAT

21. DTTP Nucleotidohydrolase, EC 3.6.1.39
   Deoxythymidine-5'-Triphosphate + H2O <-> Deoxythymidine-5'-Diphosphate + H+ + Orthophosphate  (extracellular)
   Genes: ENTPD1 or ENTPD3 or ENTPD8

22. DTDP Diphosphohydrolase, EC 3.6.1.5
   Deoxythymidine-5'-Diphosphate + H2O <-> Deoxythymidine-5'-Phosphate + H+ + Orthophosphate  (extracellular)
   Genes: ENTPD1 or ENTPD3 or ENTPD8

23. 5'-Nucleotidase (dCMP), EC 3.1.3.5
   Deoxycytidylic Acid + H2O -> Deoxycytidine + Orthophosphate  (cytoplasm)
   Genes: NT5C1B or NT5C or GUCA1A or NT5C1A or NT5C3A or NT5E
   Note: Wide specificity for 5'-nucleotides Also see EC 3.1.3.31

24. ATP:Deoxycitidine 5-Phosphotransferase, EC 2.7.1.74
   ATP + Deoxycytidine -> ADP + Deoxycytidylic Acid + H+  (cytoplasm)
   Genes: DCK

Genes: DCTD, DPYS, DPYSL3, DPYSL2, DPYD, NT5C, NT5C3A, NT5C1B, GUCA1A, NT5C1A, NT5E, NT5C2, UPP1, UPP2, ENTPD1, ENTPD3, ENTPD8, ITPA, DCK, ABAT, TYMP

Subsystem: Pyrimidine catabolism